One subsystem of YT_bin_39_pep (JianfengLiu1/Biohydrogen_GEMs_iMeta), a genome-scale metabolic model of an organism or community that the file does not name: 4 reactions and 1 gene.
The model file names no subsystems; reactions are grouped by the subsystem or pathway that their identifiers have in BiGG, VMH, KEGG or MetaCyc, so a group may be only a fragment of its pathway.

reaction | equation | compartment | EC | gene rule | PMID
Acyl-CoA dehydrogenase (butanoyl-CoA) | Crotonoyl-CoA + H+ + NADH => Butanoyl-CoA + NAD+ | cytosol | 1.3.1.44, 1.3.1.9, 1.3.99.2 | YT_bin_39_GM001594 | -
Acyl-CoA dehydrogenase (hexanoyl-CoA) | H+ + Trans-Hex-2-enoyl-CoA + NADH <=> Hexanoyl-CoA (n-C6:0CoA) + NAD+ | cytosol | 1.3.1.44 | YT_bin_39_GM001594 | -
Acyl-CoA dehydrogenase (octanoyl-CoA) | NAD+ + Octanoyl-CoA (n-C8:0CoA) <=> H+ + NADH + Trans-Oct-2-enoyl-CoA | cytosol | 1.3.99.3 | YT_bin_39_GM001594 | -
Acyl-CoA dehydrogenase (tetradecanoyl-CoA) | NAD+ + Tetradecanoyl-CoA (n-C14:0CoA) <=> H+ + NADH + Trans-Tetradec-2-enoyl-CoA | cytosol | 1.3.99.3 | YT_bin_39_GM001594 | -

Subsystem: Fatty Acid Degradation